One subsystem of AGORA2 Staphylococcus aureus NN54, a genome-scale metabolic model of Staphylococcus aureus NN54, version 2.01: 3 reactions and 1 gene.

reaction | equation | compartment | EC | gene rule | PMID
Myo-Inositol 1-Phosphatase | H2O + 1D-myo-inositol 1-phosphate(2-) -> myo-inositol + phosphate | cytosol | 3.1.3.25 | NN54_RS04560 | -
Myo-Inositol 3-Phosphatase | H2O + 1D-myo-inositol 3-phosphate(2-) -> myo-inositol + phosphate | cytosol | 3.1.3.25 | NN54_RS04560 | -
Myo-Inositol 4-Phosphatase | H2O + 1D-myo-inositol 4-phosphate(2-) -> myo-inositol + phosphate | cytosol | 3.1.3.25 | NN54_RS04560 | -

Subsystem: Inositol phosphate metabolism